Gut microbiome atlas model msp_0611: alpha-Linolenic acid metabolism
Organism: Bacteroidales bacterium H2 / [Prevotella] sp. CAG:251 (metagenomic species pangenome msp_0611)
3 reactions.
The model file names no subsystems; reactions are grouped by the subsystem or pathway that their identifiers have in BiGG, VMH, KEGG or MetaCyc, so a group may be only a fragment of its pathway.

- H2O + trans-2-Enoyl-OPC8-CoA → 3-Hydroxy-OPC8-CoA in the cytosol. rxn07679 (EC 4.2.1.17, 4.2.1.74), no gene assigned.
- H2O + trans-2-Enoyl-OPC6-CoA → 3-Hydroxy-OPC6-CoA in the cytosol. rxn07683 (EC 4.2.1.17, 4.2.1.74), no gene assigned.
- H2O + trans-2-Enoyl-OPC4-CoA → 3-Hydroxy-OPC4-CoA in the cytosol. rxn07687 (EC 4.2.1.17, 4.2.1.74), no gene assigned.